Chloroalkane and chloroalkene degradation in Microcoleus sp. PCC 7113
Subsystem of Path2Models BMID000000142283, a genome-scale metabolic model of Microcoleus sp. PCC 7113. It holds 4 reactions and 7 genes.
The model assigns no subsystems; reactions are grouped by the KEGG pathway of their KEGG reaction, so a group may be only a fragment of its pathway. Arrows are two-way because the pipeline did not curate directions.

- H(+) + glycolate + Cl(-) ⇌ chloroacetate + H2O in the intracellular. Chloroacetic acid halidohydrolase (EC 3.8.1.10, 3.8.1.2, 3.8.1.3, 3.8.1.9), encoded by Mic7113_3214. KEGG R05287.
- 2 H(+) + reduced ferredoxin + H2O + ATP + acetylene ⇌ oxidized ferredoxin + ADP + phosphate + ethene in the intracellular. reduced ferredoxin:acetylene oxidoreductase (ATP-hydrolysing) (EC 1.18.6.1), encoded by Mic7113_1283 or Mic7113_1290 or Mic7113_1291 or Mic7113_1292. KEGG R05496.
- H(+) + NADH(2-) + trans-3-Chloroallyl aldehyde ⇌ 3-chloroprop-2-en-1-ol + NAD(+) in the intracellular. trans-3-Chloro-2-propene-1-ol:NAD+ oxidoreductase (EC 1.1.1.1), encoded by Mic7113_1337 or Mic7113_4519. KEGG R05233.
- H(+) + NADH(2-) + cis-3-Chloroallyl aldehyde ⇌ cis-3-chloroprop-2-en-1-ol + NAD(+) in the intracellular. cis-3-chloro-2-propene-1-ol:NAD+ oxidoreductase (EC 1.1.1.1), encoded by Mic7113_1337 or Mic7113_4519. KEGG R05234.